Glyoxylate and dicarboxylate metabolism in Bacillus thermoamylovorans 1A1
Subsystem of EMBL GEMs Bacillus thermoamylovorans 1A1, a genome-scale metabolic model of Bacillus thermoamylovorans 1A1. It holds 5 reactions and 4 genes.
The model file names no subsystems; reactions are grouped by the subsystem or pathway that their identifiers have in BiGG, VMH, KEGG or MetaCyc, so a group may be only a fragment of its pathway.

1. Glycolate oxidase, EC 1.1.3.15
   Glycolate + O2 => Glyoxylate + Hydrogen peroxide  (cytosol)

2. Glyoxylate oxidase
   Glyoxylate + H2O + NAD+ => 2 H+ + NADH + Oxalate  (cytosol)
   Genes: WP_034769244.1

3. Glyoxylate dehydrogenase, EC 1.2.3.5
   Glyoxylate + H2O + O2 => H+ + Hydrogen peroxide + Oxalate  (cytosol)
   Genes: WP_034767514.1

4. Serine-glyoxilate aminotransferase, EC 2.6.1.45
   Glyoxylate + L-Serine <=> Glycine + Hydroxypyruvate  (cytosol)
   Genes: WP_034767339.1

5. Glycine oxidase, EC 1.4.3.19, 1.4.3.3
   Glycine + H2O + O2 => Glyoxylate + Hydrogen peroxide + Ammonium  (cytosol)
   Genes: WP_034771925.1

Genes: WP_034769244.1, WP_034767514.1, WP_034771925.1, WP_034767339.1